Model Exported from COBRA Toolbox (emilpaulitz/PCM): Vitamin B6 metabolism
Organism: an organism or community that the file does not name
3 reactions and 7 genes.

1. O-Phospho-4-hydroxy-L-threonine:2-oxoglutarate aminotransferase (R05085), EC 2.6.1.52
   alpha-Ketoglutarate, 2-Oxoglutarate + H+, proton + O-Phospho-4-hydroxy-L-threonine ⇌ Glutamate + 2-Oxo-3-hydroxy-4-phosphobutanoate  (chloroplast)
   Genes: LOC117913155 or lcl_NC_048434.1_prot_XP_034683989.1_1876

2. O-Phospho-4-hydroxy-L-threonine phospho-lyase (adding water) (R05086), EC 4.2.3.1
   H2O, water + O-Phospho-4-hydroxy-L-threonine ⇌ Orthophosphate + 2 H+, proton + 4-Hydroxy-L-threonine  (chloroplast)
   Genes: LOC117913081 or LOC117925059 or lcl_NC_048434.1_prot_XP_034683879.1_824 or lcl_NC_048441.1_prot_XP_034699769.1_1434

3. D-ribose 5-phosphate,D-glyceraldehyde 3-phosphate pyridoxal 5'-phosphate-lyase (glutamine-hydrolyzing) (R10089), EC 4.3.3.6
   Glutamine + H+, proton + D-Ribose 5-phosphate + Glyceraldehyde 3-phosphate → 3 H2O, water + Orthophosphate + Glutamate + Pyridoxal phosphate  (chloroplast)
   Genes: lcl_NC_048436.1_prot_XP_034688768.1_1039
   Note: Evidence and GPR from Uniprot or BRENDA

Genes: LOC117913155, lcl_NC_048434.1_prot_XP_034683989.1_1876, LOC117913081, LOC117925059, lcl_NC_048434.1_prot_XP_034683879.1_824, lcl_NC_048441.1_prot_XP_034699769.1_1434, lcl_NC_048436.1_prot_XP_034688768.1_1039